Arginine and proline metabolism in Campylobacter jejuni subsp. jejuni 00-2426
Subsystem of 1380767.3 (emmamglass/PATHGENN), a genome-scale metabolic model of Campylobacter jejuni subsp. jejuni 00-2426. It holds 24 reactions and 21 genes.
The model file names no subsystems; reactions are grouped by the subsystem or pathway that their identifiers have in BiGG, VMH, KEGG or MetaCyc, so a group may be only a fragment of its pathway.
Identifiers like hdi:HDIA_0807 are KEGG genes, often of other species, which seem to stand in for this genome's matching genes.

reaction | equation | compartment | EC | gene rule | PMID
rxn00933_c: Proline Racemase | L-Proline → D-Proline | cytosol | 5.1.1.4 | hdi:HDIA_0807 | -
rxn00002_c: Urea-1-carboxylate amidohydrolase | Allophanate + H2O + 3 H+ → 2 CO2 + 2 NH3 | cytosol | 3.5.1.54 | rru:Rru_A1505 or acb:A1S_1269 | -
rxn38909_c: 1-pyrroline-5-carboxylate reductase | NADP + L-Proline ⇌ 1-Pyrroline-5-carboxylate + NADPH + 2 H+ | cytosol | 1.5.1.2 | cje:Cj1076 | -
rxn38910_c: 1-pyrroline-5-carboxylate reductase | NAD + L-Proline ⇌ NADH + 2 H+ + 1-Pyrroline-5-carboxylate | cytosol | 1.5.1.2 | cje:Cj1076 | -
rxn30397_c: HPROa | trans-4-Hydroxy-L-proline + NAD ⇌ 3-Hydroxy-L-1-pyrroline-5-carboxylate + NADH + 2 H+ | cytosol | 1.5.1.2 | cje:Cj1076 | -
rxn30398_c: L-hydroxyproline dehydrogenase (NADP) | NADP + trans-4-Hydroxy-L-proline ⇌ NADPH + 2 H+ + 3-Hydroxy-L-1-pyrroline-5-carboxylate | cytosol | 1.5.1.2 | cje:Cj1076 | -
rxn28051_c: Carbamoyl-phosphate:L-ornithine carbamoyltransferase | Ornithine + Carbamoylphosphate → Citrulline + Phosphate + H+ | cytosol | 2.1.3.3 | cje:Cj0994c | -
rxn38142_c: 4-Guanidinobutanamide amidohydrolase | 4-Guanidinobutanamide + H2O → 4-Guanidinobutanoate + NH3 | cytosol | 3.5.1.4 | lagg:B0E33_10030 or vei:Veis_0353 | -
rxn03424_c: L-erythro-4-Hydroxyglutamate:NAD+ oxidoreductase | 4-Hydroxy-L-glutamate + NADH + 2 H+ ⇌ L-4-Hydroxyglutamatesemialdehyde + H2O + NAD | cytosol | 1.5.1.12, 1.5.99.8 | cjn:ICDCCJ07001_1429 | -
rxn32253_c: L-erythro-4-Hydroxyglutamate:2-oxoglutarate aminotransferase | (2S,4R)-2-amino-4-hydroxypentanedioate + 2-Oxoglutarate ⇌ (2R)-2-hydroxy-4-oxopentanedioate + L-Glutamate | cytosol | 2.6.1.1, 2.6.1.23 | cje:Cj0762c | -
rxn33820_c: L-Glutamate 5-semialdehyde:NAD+ oxidoreductase | H2O + NAD + L-Glutamate5-semialdehyde ⇌ NADH + L-Glutamate + 2 H+ | cytosol | 1.2.1.88, 1.5.1.12 | cjn:ICDCCJ07001_1429 | -
rxn38123_c: ATP-L-glutamate 5-phosphotransferase | ATP + L-Glutamate ⇌ ADP + L-Glutamyl 5-phosphate | cytosol | 2.7.2.11 | cje:Cj0097 | -
rxn34567_c: Glutamate-5-Semialdehyde Dehydrogenase, Glyoxysome | L-Glutamyl 5-phosphate + NADPH + H+ → L-Glutamate5-semialdehyde + NADP + Phosphate | cytosol | 1.2.1.41 | cje:Cj0558c | -
rxn30089_c: 2-N-acetyl-L-ornithine:2-oxoglutarate 5-aminotransferase | N-Acetylornithine + 2-Oxoglutarate ⇌ 2-Acetamido-5-oxopentanoate + L-Glutamate | cytosol | 2.6.1.11 | cjej:N564_00212 | -
rxn33610_c: Amino-Acid N-Acetyltransferase | Acetyl-CoA + L-Glutamate → CoA + H+ + N-Acetyl-L-glutamate | cytosol | 2.3.1.1 | cje:Cj0225 | -
rxn30332_c: ACETYLGLUTKIN-RXN | N-Acetyl-L-glutamate + ATP ⇌ n-acetylglutamyl-phosphate + ADP | cytosol | 2.7.2.8 | cji:CJSA_0203 | -
rxn30339_c: N-Acetyl-G-Glutamyl-Phosphate Reductase, Irreversible, Mitochondrial | NADPH + H+ + n-acetylglutamyl-phosphate ⇌ NADP + Phosphate + 2-Acetamido-5-oxopentanoate | cytosol | 1.2.1.38 | cje:Cj0224 | -
rxn35371_c: ARGDC | L-Arginine + H+ ⇌ CO2 + Agmatine | cytosol | 4.1.1.19 | cje:Cj0764c | -
rxn30602_c: AGMATINE-DEIMINASE-RXN | Agmatine + H2O → N-Carbamoylputrescine + NH3 | cytosol | 3.5.3.12 | cje:Cj0949c | -
rxn00853_c: N-Carbamoylputrescine amidohydrolase | N-Carbamoylputrescine + H2O + 2 H+ → Putrescine + CO2 + NH3 | cytosol | 3.5.1.53 | cje:Cj0947c | -
rxn00855_c: Acetyl-Coa:Putrescine N-Acetyltransferase | Acetyl-CoA + Putrescine → N-Acetylputrescine + CoA + H+ | cytosol | 2.3.1.57 | fnu:FN1057 | -
rxn15949_c: carboxyspermidine carboxy-lyase (spermidine-forming) | (2S)-2-amino-5-[(3-aminopropyl)amino]pentanoate + H+ → CO2 + Spermidine | cytosol | 4.1.1.-, 4.1.1.96 | cje:Cj1515c | -
rxn34581_c: Spermidine Dehydrogenase | H2O + O2 + Spermidine → 4-Aminobutanal + 1,3-Propanediamine + H2O2 | cytosol | 1.5.3.14, 1.5.99.6 | cji:CJSA_1098 | -
rxn15950_c: carboxynorspermidine carboxy-lyase (norspermidine-forming) | (2S)-2-amino-4-[(3-aminopropyl)amino]butanoate + H+ → Bis(3-aminopropyl)amine + CO2 | cytosol | 4.1.1.-, 4.1.1.96 | cje:Cj1515c | -